Path2Models BMID000000141905: Purine metabolism
Organism: Halorhodospira halophila (strain DSM 244 / SL1)
78 reactions and 90 genes.
The model assigns no subsystems; reactions are grouped by the KEGG pathway of their KEGG reaction, so a group may be only a fragment of its pathway. Arrows are two-way because the pipeline did not curate directions.

- pyruvate + ATP <-> H(+) + ADP + phosphoenolpyruvate in the intracellular. ATP:pyruvate 2-O-phosphotransferase (EC 2.7.1.40), encoded by Hhal_1040 or Hhal_1792 or Hhal_0220 or MetaCyc_GI3I_1074_MONOMER. KEGG R00200.
- H(+) + pyruvate + GTP <-> H(+) + GDP(2-) + phosphoenolpyruvate in the intracellular. GTP:pyruvate 2-O-phosphotransferase (EC 2.7.1.40), encoded by Hhal_1040 or Hhal_1792. KEGG R00430.
- thioredoxin + GDP(2-) <-> thioredoxin disulfide + H2O + dGDP in the intracellular. 2'-Deoxyguanosine 5'-diphosphate:oxidized-thioredoxin 2'-oxidoreductase (EC 1.17.4.1), encoded by Hhal_0459 or MetaCyc_GI3I_469_MONOMER. KEGG R02019.
- dGDP + ADP <-> ATP + dGMP(2-) in the intracellular. ATP:dGMP phosphotransferase (EC 2.7.4.12, 2.7.4.8), encoded by Hhal_0976. KEGG R02090.
- H2O + dGMP(2-) <-> 2'-deoxyguanosine + phosphate in the intracellular. 2'-Deoxyguanosine 5'-monophosphate phosphohydrolase (EC 3.1.3.2, 3.1.3.31, 3.1.3.5, 3.1.3.6, 3.6.1.11), encoded by Hhal_1431. KEGG R01968.
- H2O + dGTP(3-) <-> H(+) + triphosphate(4-) + 2'-deoxyguanosine in the intracellular. dGTP triphosphohydrolase (EC 3.1.5.1), encoded by Hhal_2256 or MetaCyc_GI3I_2309_MONOMER. KEGG R01856.
- H(+) + dGMP(2-) + ADP <-> ATP + 2'-deoxyguanosine in the intracellular. ATP:deoxyguanosine 5'-phosphotransferase (EC 2.7.1.113, 2.7.1.74), encoded by Hhal_1431. KEGG R01967.
- H2O + dGTP(3-) <-> H(+) + diphosphate(3-) + dGMP(2-) in the intracellular. 2'-Deoxyguanosine 5'-triphosphate diphosphohydrolase (EC 3.5.4.25, 3.6.1.-, 3.6.1.19, 3.6.1.23, 3.6.1.55, 3.6.1.56), encoded by Hhal_0972. KEGG R01855.
- H2O + L-glutamine zwitterion + 5-phosphoribosyl diphosphate <-> diphosphate(3-) + 5-phosphonato-D-ribosylaminium(1-) + L-glutamate in the intracellular. 5-phosphoribosylamine:diphosphate phospho-alpha-D-ribosyltransferase (glutamate-amidating) (EC 2.4.2.14), encoded by Hhal_1798 or MetaCyc_GI3I_1844_MONOMER. KEGG R01072.
- H2O + 5'-xanthylate(2-) + ATP + L-glutamine zwitterion <-> 2 H(+) + diphosphate(3-) + GMP(3-) + AMP + L-glutamate in the intracellular. Xanthosine-5'-phosphate:L-glutamine amido-ligase (AMP-forming) (EC 6.3.4.1, 6.3.5.2), encoded by Hhal_1359 or Hhal_1681 or MetaCyc_GI3I_1398_MONOMER or MetaCyc_GI3I_1724_MONOMER. KEGG R01231.
- H2O + ATP + L-glutamine zwitterion + N(2)-formyl-N(1)-(5-phospho-D-ribosyl)glycinamide(2-) <-> H(+) + 2-(Formamido)-N1-(5-prime-phosphoribosyl)acetamidine + ADP + L-glutamate + phosphate in the intracellular. 5'-Phosphoribosylformylglycinamide:L-glutamine amido-ligase (ADP-forming) (EC 6.3.5.3), encoded by Hhal_2196 or MetaCyc_GI3I_2248_MONOMER. KEGG R04463.
- H(+) + ATP + 2-(Formamido)-N1-(5-prime-phosphoribosyl)acetamidine <-> H(+) + 5-amino-1-(5-phosphonato-D-ribosyl)imidazol-3-ium + ADP + phosphate in the intracellular. 2-(Formamido)-N1-(5-phosphoribosyl)acetamidine cyclo-ligase (ADP-forming) (EC 6.3.3.1), encoded by Hhal_0710 or MetaCyc_GI3I_730_MONOMER. KEGG R04208.
- 2 H(+) + 5-carboxylatoamino-1-(5-O-phosphonato-D-ribosyl)imidazole(3-) + ADP + phosphate <-> ATP + 5-amino-1-(5-phosphonato-D-ribosyl)imidazol-3-ium + bicarbonate in the intracellular. 5-amino-1-(5-phospho-D-ribosyl)imidazole:carbon-dioxide ligase (ADP-forming) (EC 6.3.4.18), encoded by Hhal_2070 or MetaCyc_GI3I_2119_MONOMER. KEGG R07404.
- 2 H(+) + 5-amino-1-(5-phosphonato-D-ribosyl)imidazole-4-carboxylate <-> CO(2) + 5-amino-1-(5-phosphonato-D-ribosyl)imidazol-3-ium in the intracellular. 1-(5-phospho-D-ribosyl)-5-amino-4-imidazolecarboxylate carboxy-lyase (EC 4.1.1.21), encoded by MetaCyc_GI3I_2119_MONOMER or MetaCyc_GI3I_2120_MONOMER. KEGG R04209.
- 2 H(+) + carbamoyl phosphate(2-) + ADP <-> CO(2) + NH4(+) + ATP in the intracellular. ATP:carbamate phosphotransferase (EC 2.7.2.2), no gene assigned. KEGG R00150.
- 2 H(+) + diphosphate(3-) + GMP(3-) + AMP <-> NH4(+) + 5'-xanthylate(2-) + ATP in the intracellular. Xanthosine-5'-phosphate:ammonia ligase (AMP-forming) (EC 6.3.4.1, 6.3.5.2), encoded by Hhal_1359 or Hhal_1681 or MetaCyc_GI3I_1724_MONOMER. KEGG R01230.
- H(+) + NADH(2-) + 5'-xanthylate(2-) <-> IMP(2-) + H2O + NAD(+) in the intracellular. IMP:NAD+ oxidoreductase (EC 1.1.1.205), encoded by Hhal_1682 or MetaCyc_GI3I_1725_MONOMER. KEGG R01130.
- H(+) + IMP(2-) + L-aspartate(1-) + GTP <-> 2 H(+) + GDP(2-) + N(6)-(1,2-dicarboxylatoethyl)-AMP(4-) + phosphate in the intracellular. IMP:L-aspartate ligase (GDP-forming) (EC 6.3.4.4), encoded by Hhal_0660 or MetaCyc_GI3I_679_MONOMER. KEGG R01135.
- AMP + fumarate(2-) <-> N(6)-(1,2-dicarboxylatoethyl)-AMP(4-) in the intracellular. N6-(1,2-dicarboxyethyl)AMP AMP-lyase (fumarate-forming) (EC 4.3.2.2), encoded by Hhal_0026 or MetaCyc_GI3I_28_MONOMER. KEGG R01083.
- H(+) + GMP(3-) + ATP <-> GDP(2-) + ADP in the intracellular. ATP:GMP phosphotransferase (EC 2.7.4.8), encoded by Hhal_0976 or MetaCyc_GI3I_1008_MONOMER. KEGG R00332.
- A 3'-phosphopolynucleotide + phosphate <-> GDP(2-) + A 3'-phosphopolynucleotide in the intracellular. polyribonucleotide:phosphate guanylyltransferase (EC 2.7.7.8), encoded by Hhal_1745. KEGG R00439.
- A 3'-phosphopolynucleotide + phosphate <-> A 3'-phosphopolynucleotide + ADP in the intracellular. polyribonucleotide:phosphate adenylyltransferase (EC 2.7.7.8), encoded by Hhal_1745. KEGG R00437.
- ATP + A 3'-phosphopolynucleotide <-> diphosphate(3-) + A 3'-phosphopolynucleotide in the intracellular. ATP:polynucleotide adenylyltransferase (EC 2.7.7.19, 2.7.7.48, 2.7.7.6), encoded by Hhal_0833 or Hhal_0864 or Hhal_0865 or Hhal_0970. KEGG R00435.
- A 3'-phosphopolynucleotide + GTP <-> diphosphate(3-) + A 3'-phosphopolynucleotide in the intracellular. GTP:RNA guanylyltransferase (DNA-directed) (EC 2.7.7.48, 2.7.7.6), encoded by Hhal_0833 or Hhal_0864 or Hhal_0865 or Hhal_0970. KEGG R00441.
- ATP <-> diphosphate(3-) + 3',5'-cyclic AMP(1-) in the intracellular. ATP diphosphate-lyase (cyclizing; 3',5'-cyclic-AMP-forming) (EC 4.6.1.1), encoded by Hhal_0302 or Hhal_1263 or Hhal_1889 or MetaCyc_GI3I_1300_MONOMER. KEGG R00089.
- H2O + 3',5'-cyclic AMP(1-) <-> H(+) + AMP in the intracellular. adenosine 3',5'-phosphate 5'-nucleotidohydrolase (EC 3.1.4.17, 3.1.4.53), encoded by MetaCyc_GI3I_304_MONOMER. KEGG R00191.
- diphosphate(3-) + DNA <-> dATP + DNA in the intracellular. Deoxyadenosine 5'-triphosphate:DNA deoxynucleotidyltransferase (DNA-directed) (EC 2.7.7.7), encoded by Hhal_0007 or Hhal_0232 or Hhal_0262 or Hhal_0682 or Hhal_1226 or Hhal_1453 or Hhal_1902 or Hhal_2143 or Hhal_2421. KEGG R00375.
- ATP + dADP <-> dATP + ADP in the intracellular. ATP:dADP phosphotransferase (EC 2.7.4.6), encoded by Hhal_1792 or Hhal_1040 or MetaCyc_GI3I_1838_MONOMER. KEGG R01137.
- pyruvate + dATP <-> H(+) + dADP + phosphoenolpyruvate in the intracellular. dATP:pyruvate 2-O-phosphotransferase (EC 2.7.1.40), encoded by Hhal_1040 or Hhal_1792. KEGG R01138.
- thioredoxin + ADP <-> thioredoxin disulfide + H2O + dADP in the intracellular. 2'-Deoxyadenosine 5'-diphosphate:oxidized-thioredoxin 2'-oxidoreductase (EC 1.17.4.1), encoded by Hhal_0459. KEGG R02017.
- dADP + ADP <-> ATP + dAMP in the intracellular. ATP:dAMP phosphotransferase (EC 2.7.4.11, 2.7.4.3), encoded by Hhal_1784. KEGG R01547.
- H2O + dAMP <-> 2'-deoxyadenosine + phosphate in the intracellular. 2'-Deoxyadenosine 5'-monophosphate phosphohydrolase (EC 3.1.3.5), encoded by Hhal_1431. KEGG R02088.
- H(+) + dAMP + ADP <-> ATP + 2'-deoxyadenosine in the intracellular. ATP:deoxyadenosine 5'-phosphotransferase (EC 2.7.1.74, 2.7.1.76), encoded by Hhal_1431. KEGG R02089.
- pyruvate + dGTP(3-) <-> H(+) + dGDP + phosphoenolpyruvate in the intracellular. dGTP:pyruvate 2-O-phosphotransferase (EC 2.7.1.40), encoded by Hhal_1040 or Hhal_1792. KEGG R01858.
- H(+) + ATP + dGDP <-> dGTP(3-) + ADP in the intracellular. ATP:dGDP phosphotransferase (EC 2.7.4.6), encoded by Hhal_1792 or Hhal_1040 or MetaCyc_GI3I_1838_MONOMER. KEGG R01857.
- diphosphate(3-) + DNA <-> dGTP(3-) + DNA in the intracellular. Deoxyguanosine 5'-triphosphate:DNA deoxynucleotidyltransferase (DNA-directed) (EC 2.7.7.7), encoded by Hhal_0007 or Hhal_0232 or Hhal_0262 or Hhal_0682 or Hhal_1226 or Hhal_1453 or Hhal_1902 or Hhal_2143 or Hhal_2421. KEGG R00376.
- hypoxanthine + 5-phosphoribosyl diphosphate <-> diphosphate(3-) + IMP(2-) in the intracellular. IMP:diphosphate phospho-D-ribosyltransferase (EC 2.4.2.8), encoded by Hhal_1260. KEGG R01132.
- inosine + phosphate <-> IMP(2-) + H2O in the intracellular. Inosine 5'-monophosphate phosphohydrolase (EC 3.1.3.1, 3.1.3.31, 3.1.3.5), encoded by Hhal_1431. KEGG R01126.
- H2O + ITP(3-) <-> H(+) + diphosphate(3-) + IMP(2-) in the intracellular. Inosine 5'-triphosphate pyrophosphohydrolase (EC 3.6.1.-, 3.6.1.19, 3.6.1.8), encoded by Hhal_0129 or Hhal_0972. KEGG R00720.
- IMP(2-) + H2O <-> 5-formamido-1-(5-phospho-D-ribosyl)imidazole-4-carboxamide(2-) in the intracellular. IMP 1,2-hydrolase (decyclizing) (EC 2.1.2.3, 3.5.4.10), encoded by Hhal_2000 or MetaCyc_GI3I_2049_MONOMER. KEGG R01127.
- 10-formyltetrahydrofolate(2-) + 5-amino-1-(5-phospho-D-ribosyl)imidazole-4-carboxamide(2-) <-> 5-formamido-1-(5-phospho-D-ribosyl)imidazole-4-carboxamide(2-) + (6S)-5,6,7,8-tetrahydrofolate in the intracellular. 10-Formyltetrahydrofolate:5'-phosphoribosyl-5-amino-4-imidazolecarboxamide formyltransferase (EC 2.1.2.3), encoded by Hhal_2000 or Hhal_0711 or MetaCyc_GI3I_2049_MONOMER. KEGG R04560.
- ATP + 5-amino-1-(5-phospho-D-ribosyl)imidazole-4-carboxamide(2-) + formate <-> 5-formamido-1-(5-phospho-D-ribosyl)imidazole-4-carboxamide(2-) + ADP + phosphate in the intracellular. 5-formaminoimidazole-4-carboxamide-1-beta-D-ribofuranosyl 5'-monophosphate synthetase (EC 6.3.4.-), encoded by Hhal_2000. KEGG R06975.
- H(+) + N(2)-formyl-N(1)-(5-phospho-D-ribosyl)glycinamide(2-) + (6S)-5,6,7,8-tetrahydrofolate <-> 10-formyltetrahydrofolate(2-) + N(1)-(5-phospho-D-ribosyl)glycinamide(1-) in the intracellular. 10-Formyltetrahydrofolate:5'-phosphoribosylglycinamide formyltransferase (EC 2.1.2.2), encoded by Hhal_0711 or Hhal_2000 or MetaCyc_GI3I_2048_MONOMER. KEGG R04325.
- H(+) + N(1)-(5-phospho-D-ribosyl)glycinamide(1-) + ADP + phosphate <-> glycine + ATP + 5-phosphonato-D-ribosylaminium(1-) in the intracellular. 5-Phospho-D-ribosylamine:glycine ligase (ADP-forming) (EC 6.3.4.13), encoded by Hhal_1999 or MetaCyc_GI3I_2048_MONOMER. KEGG R04144.
- hypoxanthine + D-ribose 5-phosphate <-> IMP(2-) + H2O in the intracellular. 5'-Inosinate phosphoribohydrolase (EC 3.2.2.12), encoded by Hhal_1260. KEGG R01128.
- 9H-xanthine + 5-phosphoribosyl diphosphate <-> diphosphate(3-) + 5'-xanthylate(2-) in the intracellular. XMP:pyrophosphate phosphoribosyltransferase (EC 2.4.2.22, 2.4.2.8), encoded by Hhal_1260. KEGG R02142.
- guanine + 5-phosphoribosyl diphosphate <-> diphosphate(3-) + GMP(3-) in the intracellular. GMP:diphosphate 5-phospho-alpha-D-ribosyltransferase (EC 2.4.2.22, 2.4.2.7, 2.4.2.8), encoded by Hhal_1260. KEGG R01229.
- guanosine + phosphate <-> GMP(3-) + H2O in the intracellular. Guanosine 5'-monophosphate phosphohydrolase (EC 3.1.3.1, 3.1.3.2, 3.1.3.25, 3.1.3.31, 3.1.3.5, 3.1.3.6, 3.6.1.11), encoded by Hhal_1431. KEGG R01227.
- H2O + GTP <-> H(+) + diphosphate(3-) + GMP(3-) in the intracellular. GTP diphosphohydrolase (diphosphate-forming) (EC 3.5.4.25, 3.6.1.19, 3.6.1.55, 3.6.1.8, 3.6.1.9), encoded by Hhal_0129 or Hhal_0972. KEGG R00426.
- H(+) + ATP + sulfate <-> diphosphate(3-) + adenosine 5'-phosphosulfate in the intracellular. ATP:sulfate adenylyltransferase (EC 2.7.7.4), encoded by Hhal_2353 or Hhal_2354 or MetaCyc_GI3I_2406_MONOMER or MetaCyc_GI3I_2407_MONOMER. KEGG R00529.
- H(+) + 3'-phosphoadenosine-5'-phosphosulfate + ADP <-> adenosine 5'-phosphosulfate + ATP in the intracellular. ATP:adenylylsulfate 3'-phosphotransferase (EC 2.7.1.25), encoded by Hhal_2350 or Hhal_2354 or Hhal_2058 or MetaCyc_GI3I_2403_MONOMER. KEGG R00509.
- H(+) + diphosphate(3-) + 5'-xanthylate(2-) <-> XTP(3-) + H2O in the intracellular. XTP pyrophosphohydrolase (EC 3.6.1.-, 3.6.1.19), encoded by Hhal_0972. KEGG R02720.
- H2O + ATP <-> H(+) + diphosphate(3-) + AMP in the intracellular. ATP diphosphohydrolase (diphosphate-forming) (EC 3.6.1.8, 6.5.1.1, 6.5.1.3), encoded by Hhal_0129. KEGG R00087.
- dITP + H2O <-> H(+) + diphosphate(3-) + dIMP in the intracellular. 2'-Deoxyinosine-5'-triphosphate pyrophosphohydrolase (EC 3.6.1.-, 3.6.1.19), encoded by Hhal_0972. KEGG R03531.
- diphosphate(3-) + 3',5'-cyclic GMP(1-) <-> GTP in the intracellular. GTP diphosphate-lyase (cyclizing; 3',5'-cyclic-GMP-forming) (EC 4.6.1.1, 4.6.1.2), encoded by Hhal_0302 or Hhal_1263 or Hhal_1889. KEGG R00434.
- adenine + 5-phosphoribosyl diphosphate <-> diphosphate(3-) + AMP in the intracellular. AMP:diphosphate phospho-D-ribosyltransferase (EC 2.4.2.7, 2.4.2.8), no gene assigned. KEGG R00190.
- H(+) + guanosine 3',5'-bis(diphosphate) + H2O <-> diphosphate(3-) + GDP(2-) in the intracellular. guanosine-3',5'-bis(diphosphate) 3'-diphosphohydrolase (EC 3.1.7.2), encoded by MetaCyc_GI3I_1784_MONOMER. KEGG R00336.
- H(+) + GTP + ADP <-> ATP + GDP(2-) in the intracellular. ATP:GDP phosphotransferase (EC 2.7.4.6, 2.7.4.8), encoded by Hhal_1792 or Hhal_1040 or MetaCyc_GI3I_1838_MONOMER. KEGG R00330.
- H(+) + H2O + GTP <-> H(+) + GDP(2-) + phosphate in the intracellular. GTP phosphohydrolase (EC 3.6.1.15, 3.6.1.3, 3.6.1.5, 3.6.5.-, 3.6.5.1, 3.6.5.2, 3.6.5.3, 3.6.5.4, 3.6.5.5, 3.6.5.6, 3.6.5.n1), encoded by MetaCyc_GI3I_882_MONOMER or MetaCyc_GI3I_895_MONOMER. KEGG R00335.
- H2O + 5'-xanthylate(2-) <-> xanthosine + phosphate in the intracellular. Xanthosine 5'-phosphate phosphohydrolase (EC 3.1.3.5), encoded by Hhal_1431. KEGG R02719.
- H(+) + AMP + 5-phosphoribosyl diphosphate <-> ATP + D-ribose 5-phosphate in the intracellular. ATP:D-ribose-5-phosphate diphosphotransferase (EC 2.7.6.1), encoded by Hhal_0989 or MetaCyc_GI3I_1022_MONOMER. KEGG R01049.
- alpha-D-ribose 1-phosphate(2-) <-> D-ribose 5-phosphate in the intracellular. D-Ribose 1,5-phosphomutase (EC 5.4.2.2, 5.4.2.7), encoded by Hhal_2297. KEGG R01057.
- H2O + ADP-D-ribose <-> 2 H(+) + AMP + D-ribose 5-phosphate in the intracellular. ADP-ribose ribophosphohydrolase (EC 3.6.1.-, 3.6.1.13, 3.6.1.21, 3.6.1.53), encoded by Hhal_0027 or Hhal_2059 or MetaCyc_GI3I_2108_MONOMER. KEGG R01054.
- (2S)-2-[5-amino-1-(5-O-phosphonato-beta-D-ribosyl)imidazole-4-carboxamido]succinate <-> 5-amino-1-(5-phospho-D-ribosyl)imidazole-4-carboxamide(2-) + fumarate(2-) in the intracellular. 1-(5'-Phosphoribosyl)-5-amino-4-(N-succinocarboxamide)-imidazole AMP-lyase (EC 4.3.2.2), encoded by Hhal_0026 or MetaCyc_GI3I_28_MONOMER. KEGG R04559.
- H(+) + (2S)-2-[5-amino-1-(5-O-phosphonato-beta-D-ribosyl)imidazole-4-carboxamido]succinate + ADP + phosphate <-> ATP + L-aspartate(1-) + 5-amino-1-(5-phosphonato-D-ribosyl)imidazole-4-carboxylate in the intracellular. 1-(5-Phosphoribosyl)-5-amino-4-carboxyimidazole:L-aspartate ligase (ADP-forming) (EC 6.3.2.6), encoded by Hhal_0916 or MetaCyc_GI3I_948_MONOMER. KEGG R04591.
- 5-amino-1-(5-phosphonato-D-ribosyl)imidazole-4-carboxylate <-> 5-carboxylatoamino-1-(5-O-phosphonato-D-ribosyl)imidazole(3-) in the intracellular. 5-carboxyamino-1-(5-phospho-D-ribosyl)imidazole carboxymutase (EC 5.4.99.18), encoded by Hhal_2071 or MetaCyc_GI3I_2120_MONOMER. KEGG R07405.
- ATP + ADP <-> ATP + ADP in the intracellular. ATP:ADP phosphatransferase (EC 2.4.2.12, 2.7.4.6, 3.6.4.10), encoded by Hhal_1792 or Hhal_1040. KEGG R00124.
- AMP + ATP <-> 2 ADP in the intracellular. ATP:AMP phosphotransferase (EC 2.7.4.3), encoded by Hhal_1784 or MetaCyc_GI3I_1830_MONOMER. KEGG R00127.
- H(+) + AMP + ADP <-> adenosine + ATP in the intracellular. ATP:adenosine 5'-phosphotransferase (EC 2.7.1.20, 2.7.1.74), encoded by Hhal_1195 or Hhal_1431. KEGG R00185.
- adenosine + phosphate <-> AMP + H2O in the intracellular. Adenosine 5'-monophosphate phosphohydrolase (EC 3.1.3.1, 3.1.3.2, 3.1.3.31, 3.1.3.5, 3.1.3.6, 3.6.1.11, 3.6.1.5, 3.6.1.9), encoded by Hhal_1431 or Hhal_1195. KEGG R00183.
- adenosine + phosphate <-> adenine + alpha-D-ribose 1-phosphate(2-) in the intracellular. Adenosine:phosphate alpha-D-ribosyltransferase (EC 2.4.2.1, 2.4.2.28), no gene assigned. KEGG R01561.
- guanine + alpha-D-ribose 1-phosphate(2-) <-> guanosine + phosphate in the intracellular. guanosine:phosphate alpha-D-ribosyltransferase (EC 2.4.2.1, 2.4.2.15), no gene assigned. KEGG R02147.
- H(+) + ATP + IDP <-> ITP(3-) + ADP in the intracellular. ATP:IDP phosphotransferase (EC 2.7.4.6), encoded by Hhal_1792. KEGG R00722.
- 2 H(+) + guanosine 3',5'-bis(diphosphate) + phosphate <-> H(+) + guanosine 3'-diphosphate 5'-triphosphate + H2O in the intracellular. guanosine 3'-diphosphate 5'-triphosphate 5'-phosphohydrolase (EC 3.6.1.11, 3.6.1.40), encoded by Hhal_0215 or MetaCyc_GI3I_219_MONOMER. KEGG R03409.
- H(+) + AMP + guanosine 3'-diphosphate 5'-triphosphate <-> ATP + GTP in the intracellular. ATP:GTP 3'-diphosphotransferase (EC 2.7.6.5), encoded by Hhal_0969 or Hhal_1740 or MetaCyc_GI3I_1001_MONOMER or MetaCyc_GI3I_1784_MONOMER. KEGG R00429.
- 2 H(+) + 2 ADP <-> P(1),P(4)-bis(5'-adenosyl) tetraphosphate(4-) + H2O in the intracellular. P1,P4-bis(5'-adenosyl)-tetraphosphate nucleotidebisphosphohydrolase (EC 3.6.1.41), encoded by Hhal_1197 or MetaCyc_GI3I_1234_MONOMER. KEGG R00125.
- H2O + ATP <-> H(+) + ADP + phosphate in the intracellular. ATP phosphohydrolase (EC 3.6.3.6), encoded by Hhal_0129 or MetaCyc_GI3I_2393_MONOMER or MetaCyc_GI3I_2285_MONOMER or MetaCyc_GI3I_1816_MONOMER. KEGG R00086.
- dIDP + ATP <-> dITP + ADP in the intracellular. ATP:dIDP phosphotransferase (EC 2.7.4.6), encoded by Hhal_1792. KEGG R03530.